Metabolic pathways - Idiomarina sp. X4 (part 5 of 7)
KEGG pathway idi01100
Organism: Idiomarina sp. X4 (Prokaryotes > Bacteria > other Gammaproteobacteria > Idiomarina)
Genes are placed on KEGG's reference pathway by orthology. The organism may not use every step.

Dimethylsulfoniopropionate (DMSP) degradation, demethylation pathway, DMSP => methanethiol (module M00990, partly present)
Step 4: 3-(Methylthio)acryloyl-CoA <=> Methanethiol + Acetaldehyde. Reaction R10936. No gene is listed for this step.

Further reactions
* 3-Hydroxypropionyl-CoA <=> Propenoyl-CoA. 3-Hydroxypropionyl-CoA <=> Propenoyl-CoA + H2O (R03045, EC 4.2.1.17). Catalysed by 3-hydroxyacyl-CoA dehydrogenase / enoyl-CoA hydratase / 3-hydroxybutyryl-CoA epimerase: CWC33_01210; 3-hydroxyacyl-CoA dehydrogenase / enoyl-CoA hydratase / 3-hydroxybutyryl-CoA epimerase / enoyl-CoA isomerase: CWC33_05445.
* 7,9,12-Octaketide intermediate 3 <=> Octaketide bicyclic intermediate. 7,9,12-Octaketide intermediate 3 <=> Octaketide bicyclic intermediate + H2O (R09305, EC 4.-.-.-). Catalysed by cyclase: CWC33_02625.
* 3-Oxo-OPC8-CoA <=> OPC6-CoA. OPC6-CoA + Acetyl-CoA <=> CoA + 3-Oxo-OPC8-CoA (R07891, EC 2.3.1.16). Catalysed by acetyl-CoA acyltransferase: fadI, CWC33_05450.
* 3-Oxo-OPC6-CoA <=> OPC4-CoA. OPC4-CoA + Acetyl-CoA <=> CoA + 3-Oxo-OPC6-CoA (R07895, EC 2.3.1.16). Catalysed by acetyl-CoA acyltransferase: fadI, CWC33_05450.
* 3-Oxo-OPC4-CoA <=> (+)-7-Isojasmonic acid CoA. (+)-7-Isojasmonic acid CoA + Acetyl-CoA <=> CoA + 3-Oxo-OPC4-CoA (R07899, EC 2.3.1.16). Catalysed by acetyl-CoA acyltransferase: fadI, CWC33_05450.
* Pyruvate <=> Phosphoenolpyruvate. ATP + Pyruvate + H2O <=> AMP + Phosphoenolpyruvate + Orthophosphate (R00199, EC 2.7.9.2). Catalysed by pyruvate, water dikinase: CWC33_11755.
* 2-Oxoglutarate <=> L-Glutamate. L-Glutamate + NADP+ + H2O <=> 2-Oxoglutarate + Ammonia + NADPH + H+ (R00248, EC 1.4.1.13, 1.4.1.4). Catalysed by glutamate dehydrogenase (NADP+): CWC33_07030; glutamate synthase (NADPH) large chain: CWC33_01650; glutamate synthase (NADPH) small chain: CWC33_01645.
* 5'-Methylthioadenosine <=> S-Methyl-5-thio-D-ribose 1-phosphate. 5'-Methylthioadenosine + Orthophosphate <=> Adenine + S-Methyl-5-thio-D-ribose 1-phosphate (R01402, EC 2.4.2.28). Catalysed by purine-nucleoside/S-methyl-5'-thioadenosine phosphorylase / adenosine deaminase: CWC33_02195.
* Uroporphyrinogen III <=> Precorrin 2. 2 S-Adenosyl-L-methionine + Uroporphyrinogen III <=> 2 S-Adenosyl-L-homocysteine + Precorrin 2 (R03194, EC 2.1.1.107). Catalysed by uroporphyrinogen III methyltransferase / synthase: CWC33_05810.
* trans-Anhydromevalonate 5-phosphate <=> Isopentenyl phosphate. trans-Anhydromevalonate 5-phosphate <=> Isopentenyl phosphate + CO2 (R12895, EC 4.1.1.126). Catalysed by flavin prenyltransferase: CWC33_07430.
* Pyruvate <=> (S)-2-Acetolactate. (S)-2-Acetolactate + CO2 <=> 2 Pyruvate (R00226, EC 2.2.1.6). Catalysed by acetolactate synthase I/II/III large subunit: CWC33_05665.
* 2-Oxobutanoate <=> (S)-2-Aceto-2-hydroxybutanoate. Pyruvate + 2-Oxobutanoate <=> (S)-2-Aceto-2-hydroxybutanoate + CO2 (R08648, EC 2.2.1.6). Catalysed by acetolactate synthase I/II/III large subunit: CWC33_05665.
* (S)-3-Methyl-2-oxopentanoic acid <=> L-Isoleucine. L-Isoleucine + 2-Oxoglutarate <=> (S)-3-Methyl-2-oxopentanoic acid + L-Glutamate (R02199, EC 2.6.1.42). Catalysed by branched-chain amino acid aminotransferase: CWC33_10495.
* 5-Oxopentanoate <=> Glutarate. 5-Oxopentanoate + NAD+ + H2O <=> Glutarate + NADH + H+ (R02401, EC 1.2.1.20). Catalysed by succinate-semialdehyde dehydrogenase / glutarate-semialdehyde dehydrogenase: gabD (CWC33_08570).
* Glutaryl-CoA <=> Crotonoyl-CoA. Glutaryl-CoA + Electron-transferring flavoprotein <=> Crotonoyl-CoA + Reduced electron-transferring flavoprotein + CO2 (R02488, EC 1.3.8.6). Catalysed by glutaryl-CoA dehydrogenase: CWC33_04865.
* Hydroxypyruvate <=> D-Glycerate. D-Glycerate + NAD+ <=> Hydroxypyruvate + NADH + H+ (R01388, EC 1.1.1.29). Catalysed by glycerate dehydrogenase: CWC33_10440.
* alpha-D-Glucose 6-phosphate <=> beta-D-Glucose 6-phosphate (R02739, EC 5.3.1.9). Catalysed by glucose-6-phosphate isomerase: CWC33_02855.
* 2-Phosphoglycolate <=> Glycolate. 2-Phosphoglycolate + H2O <=> Glycolate + Orthophosphate (R01334, EC 3.1.3.18). Catalysed by phosphoglycolate phosphatase: CWC33_11600.
* Demethylmenaquinol <=> Menaquinol. Demethylmenaquinol + S-Adenosyl-L-methionine <=> Menaquinol + S-Adenosyl-L-homocysteine (R09736, EC 2.1.1.163). Catalysed by demethylmenaquinone methyltransferase / 2-methoxy-6-polyprenyl-1,4-benzoquinol methylase: CWC33_06835.
* UDP-glucose <=> UDP-glucuronate. UDP-glucose + H2O + 2 NAD+ <=> UDP-glucuronate + 2 NADH + 2 H+ (R00286, EC 1.1.1.22). Catalysed by UDPglucose 6-dehydrogenase: CWC33_02890.
* Adenosyl cobyrinate hexaamide <=> Adenosyl cobinamide. ATP + Adenosyl cobyrinate hexaamide + (R)-1-Aminopropan-2-ol <=> ADP + Orthophosphate + Adenosyl cobinamide (R07302, EC 6.3.1.10). Catalysed by adenosylcobinamide-phosphate synthase: CWC33_03250.
* Adenosyl cobyrinate hexaamide <=> Adenosyl cobinamide phosphate. Adenosyl cobyrinate hexaamide + D-1-Aminopropan-2-ol O-phosphate + ATP <=> Adenosyl cobinamide phosphate + ADP + Orthophosphate (R06529, EC 6.3.1.10). Catalysed by adenosylcobinamide-phosphate synthase: CWC33_03250.
* 5-Carboxy-2-pentenoyl-CoA <=> (3S)-3-Hydroxyadipyl-CoA. 5-Carboxy-2-pentenoyl-CoA + H2O <=> (3S)-3-Hydroxyadipyl-CoA (R06942, EC 4.2.1.17). Catalysed by 3-hydroxyacyl-CoA dehydrogenase / enoyl-CoA hydratase / 3-hydroxybutyryl-CoA epimerase: CWC33_01210; 3-hydroxyacyl-CoA dehydrogenase / enoyl-CoA hydratase / 3-hydroxybutyryl-CoA epimerase / enoyl-CoA isomerase: CWC33_05445.
* (3S)-3-Hydroxyadipyl-CoA <=> 3-Oxoadipyl-CoA. (3S)-3-Hydroxyadipyl-CoA + NAD+ <=> 3-Oxoadipyl-CoA + NADH + H+ (R06941, EC 1.1.1.35). Catalysed by 3-hydroxyacyl-CoA dehydrogenase / enoyl-CoA hydratase / 3-hydroxybutyryl-CoA epimerase: CWC33_01210; 3-hydroxyacyl-CoA dehydrogenase / enoyl-CoA hydratase / 3-hydroxybutyryl-CoA epimerase / enoyl-CoA isomerase: CWC33_05445.
* 3-Oxoadipyl-CoA <=> Succinyl-CoA. Succinyl-CoA + Acetyl-CoA <=> CoA + 3-Oxoadipyl-CoA (R00829, EC 2.3.1.16). Catalysed by acetyl-CoA acyltransferase: fadI, CWC33_05450.
* Coproporphyrin III <=> Fe-coproporphyrin III. Fe-coproporphyrin III + 2 H+ <=> Coproporphyrin III + Fe2+ (R11329, EC 4.99.1.9). Catalysed by protoporphyrin/coproporphyrin ferrochelatase: CWC33_06985.
* 3-Hydroxy-L-kynurenine <=> 3-Hydroxyanthranilate. 3-Hydroxy-L-kynurenine + H2O <=> 3-Hydroxyanthranilate + L-Alanine (R02668, EC 3.7.1.3). Catalysed by kynureninase: kynU (CWC33_07780).
* Oxaloacetate <=> L-Aspartate. L-Aspartate + 2-Oxoglutarate <=> Oxaloacetate + L-Glutamate (R00355, EC 2.6.1.1). Catalysed by aspartate aminotransferase: CWC33_09595.
* N-Acetyl-L-citrulline <=> L-Citrulline. N-Acetyl-L-citrulline + H2O <=> Acetate + L-Citrulline (R09107, EC 3.5.1.16). Catalysed by acetylornithine deacetylase: CWC33_02655.
* Anthraniloyl-CoA <=> 2-Methylquinolin-4-ol. Anthraniloyl-CoA + 2 Malonyl-CoA <=> 2-Methylquinolin-4-ol + 3 CO2 + 3 CoA (R12049, EC 2.3.1.-). Catalysed by acyl carrier protein: CWC33_05120, CWC33_05125, CWC33_11640.
* Indoleglycerol phosphate <=> Indole. Indoleglycerol phosphate <=> Indole + D-Glyceraldehyde 3-phosphate (R02340, EC 4.2.1.20). Catalysed by tryptophan synthase alpha chain: CWC33_09765; tryptophan synthase beta chain: trpB.
* Acetate <=> Acetyl-CoA. ATP + Acetate + CoA <=> AMP + Diphosphate + Acetyl-CoA (R00235, EC 6.2.1.1). Catalysed by acetyl-CoA synthetase: acs (CWC33_08495).
* Thiamin monophosphate <=> Thiamine. Thiamin monophosphate + H2O <=> Thiamine + Orthophosphate (R02135, EC 3.1.3.1, 3.1.3.100). Catalysed by alkaline phosphatase: CWC33_08485; ribosome biogenesis GTPase / thiamine phosphate phosphatase: CWC33_07180.
* UDP-N-acetyl-alpha-D-glucosamine <=> UDP-2-acetamido-4-dehydro-2,6-dideoxyglucose. UDP-N-acetyl-alpha-D-glucosamine <=> UDP-2-acetamido-4-dehydro-2,6-dideoxyglucose + H2O (R10266, EC 4.2.1.135). Catalysed by UDP-N-acetylglucosamine 4,6-dehydratase: CWC33_02860.
* 2-trans,6-trans-Farnesal <=> Farnesoic acid. 2-trans,6-trans-Farnesal + NAD+ + H2O <=> Farnesoic acid + NADH + H+ (R08146, EC 1.2.1.3). Catalysed by aldehyde dehydrogenase (NAD+): CWC33_08565.
* 3-Ureidopropionate <=> beta-Alanine. 3-Ureidopropionate + H2O <=> beta-Alanine + CO2 + Ammonia (R00905, EC 3.5.1.6). Catalysed by beta-ureidopropionase / N-carbamoyl-L-amino-acid hydrolase: CWC33_05720.
* (R)-3-Ureidoisobutyrate <=> (R)-3-Amino-2-methylpropanoate. (R)-3-Ureidoisobutyrate + H2O <=> (R)-3-Amino-2-methylpropanoate + CO2 + Ammonia (R04666, EC 3.5.1.6). Catalysed by beta-ureidopropionase / N-carbamoyl-L-amino-acid hydrolase: CWC33_05720.
* L-Cystathionine <=> L-Cysteine. L-Cystathionine + H2O <=> L-Cysteine + Ammonia + 2-Oxobutanoate (R01001, EC 4.4.1.1). Catalysed by cystathionine gamma-lyase: CWC33_04530.
* Ammonia <=> L-Glutamine. ATP + L-Glutamate + Ammonia <=> ADP + Orthophosphate + L-Glutamine (R00253, EC 6.3.1.2). Catalysed by glutamine synthetase: glnA (CWC33_06490).
* (2R)-3-Sulfolactate <=> 3-Sulfopyruvate. (2R)-3-Sulfolactate + NAD+ <=> 3-Sulfopyruvate + NADH + H+ (R07136, EC 1.1.1.37). Catalysed by malate dehydrogenase: CWC33_03320.
* 3-Oxopropanoate <=> Acetyl-CoA. 3-Oxopropanoate + CoA + NAD+ <=> Acetyl-CoA + CO2 + NADH + H+ (R00705, EC 1.2.1.18, 1.2.1.27). Catalysed by malonate-semialdehyde dehydrogenase (acetylating) / methylmalonate-semialdehyde dehydrogenase: mmsA (CWC33_00535).
* 3-Oxopropanoate <=> Acetyl-CoA. 3-Oxopropanoate + CoA + NADP+ <=> Acetyl-CoA + CO2 + NADPH + H+ (R00706, EC 1.2.1.18). Catalysed by malonate-semialdehyde dehydrogenase (acetylating) / methylmalonate-semialdehyde dehydrogenase: mmsA.
* Reduced FMN <=> FMN. Reduced FMN + NAD+ <=> FMN + NADH + H+ (R05705, EC 1.5.1.41). Catalysed by NAD(P)H-flavin reductase: CWC33_06905.
* 1-Dephospho-KDO2-lipid A <=> 1-PEtN-KDO2-lipid A. Phosphatidylethanolamine + 1-Dephospho-KDO2-lipid A <=> Diacylglycerol + 1-PEtN-KDO2-lipid A (R12202, EC 2.7.8.43). Catalysed by lipid A ethanolaminephosphotransferase: CWC33_08205, CWC33_10325.
* L-Serine <=> Pyruvate. L-Serine <=> Pyruvate + Ammonia (R00220, EC 4.3.1.17). Catalysed by L-serine dehydratase: CWC33_10015.
* 3-Aminopropanal <=> beta-Alanine. 3-Aminopropanal + NAD+ + H2O <=> beta-Alanine + NADH + H+ (R00904, EC 1.2.1.3). Catalysed by aldehyde dehydrogenase (NAD+): CWC33_08565.
* 8-Amino-7-(carboxyamino)nonanoate <=> Dethiobiotin. 8-Amino-7-(carboxyamino)nonanoate + ATP <=> Dethiobiotin + ADP + Orthophosphate (R12934, EC 6.3.3.3). Catalysed by dethiobiotin synthetase: bioD.
* 1D-myo-Inositol 3-phosphate <=> myo-Inositol. 1D-myo-Inositol 3-phosphate + H2O <=> myo-Inositol + Orthophosphate (R01187, EC 3.1.3.25). Catalysed by myo-inositol-1(or 4)-monophosphatase: CWC33_08325.
* N4-Acetylaminobutanal <=> 4-Acetamidobutanoate. N4-Acetylaminobutanal + NAD+ + H2O <=> 4-Acetamidobutanoate + NADH + H+ (R05050, EC 1.2.1.3). Catalysed by aldehyde dehydrogenase (NAD+): CWC33_08565.
* (S)-Malate <=> Pyruvate + CO2. (S)-Malate + NADP+ <=> Pyruvate + CO2 + NADPH + H+ (R00216, EC 1.1.1.40). Catalysed by malate dehydrogenase (oxaloacetate-decarboxylating)(NADP+): CWC33_06360.
* sn-Glycerol 3-phosphate <=> 1-Acyl-sn-glycerol 3-phosphate. sn-Glycerol 3-phosphate + Acyl-CoA <=> 1-Acyl-sn-glycerol 3-phosphate + CoA (R00851, EC 2.3.1.15). Catalysed by glycerol-3-phosphate O-acyltransferase: CWC33_04310.
* 1-Acyl-sn-glycerol 3-phosphate <=> Phosphatidate. Phosphatidate + CoA <=> 1-Acyl-sn-glycerol 3-phosphate + Acyl-CoA (R02241, EC 2.3.1.51). Catalysed by 1-acyl-sn-glycerol-3-phosphate acyltransferase: CWC33_08765.
* 2,5-Dioxopentanoate <=> 2-Oxoglutarate. 2,5-Dioxopentanoate + NADP+ + H2O <=> 2-Oxoglutarate + NADPH + H+ (R00264, EC 1.2.1.3). Catalysed by aldehyde dehydrogenase (NAD+): CWC33_08565.
* (S)-1-Pyrroline-5-carboxylate <=> L-Proline. L-Proline + NAD+ <=> (S)-1-Pyrroline-5-carboxylate + NADH + H+ (R01248, EC 1.5.1.2). Catalysed by pyrroline-5-carboxylate reductase: CWC33_08655.
* Prephenate <=> 3-(4-Hydroxyphenyl)pyruvate. Prephenate + NAD+ <=> 3-(4-Hydroxyphenyl)pyruvate + CO2 + NADH + H+ (R01728, EC 1.3.1.12). Catalysed by chorismate mutase / prephenate dehydrogenase: CWC33_09950.
* Succinate semialdehyde <=> Succinate. Succinate semialdehyde + NAD+ + H2O <=> Succinate + NADH + H+ (R00713, EC 1.2.1.16). Catalysed by succinate-semialdehyde dehydrogenase / glutarate-semialdehyde dehydrogenase: gabD.
* Succinate semialdehyde <=> Succinate. Succinate semialdehyde + NADP+ + H2O <=> Succinate + NADPH + H+ (R00714, EC 1.2.1.16, 1.2.1.79). Catalysed by succinate-semialdehyde dehydrogenase / glutarate-semialdehyde dehydrogenase: gabD.
* L-Arogenate <=> L-Phenylalanine. L-Arogenate <=> L-Phenylalanine + H2O + CO2 (R00691, EC 4.2.1.51). Catalysed by prephenate dehydratase: CWC33_05305.
* Nitrate <=> Nitrite. Nitrate + Hydroquinone <=> Nitrite + Quinone + H2O (R09497, EC 1.7.5.1). Catalysed by nitrate reductase / nitrite oxidoreductase, alpha subunit: CWC33_04765; nitrate reductase / nitrite oxidoreductase, beta subunit: narH; nitrate reductase gamma subunit: narI.
* D-Glucose 1-phosphate <=> D-Glucose 6-phosphate (R08639, EC 5.4.2.2). Catalysed by phosphoglucomutase: CWC33_11010.
* UDP-N-acetyl-alpha-D-glucosamine <=> UDP-N-acetyl-D-mannosamine (R00420, EC 5.1.3.14). Catalysed by UDP-N-acetylglucosamine 2-epimerase (non-hydrolysing): CWC33_02920.
* Hexadecanoic acid <=> Palmitoyl-CoA. ATP + Hexadecanoic acid + CoA <=> AMP + Palmitoyl-CoA + Diphosphate (R01280, EC 6.2.1.3). Catalysed by long-chain-fatty-acid---CoA ligase: CWC33_09475, CWC33_10405.
* D-Ribose 5-phosphate <=> 5-Phospho-alpha-D-ribose 1-diphosphate. ATP + D-Ribose 5-phosphate <=> AMP + 5-Phospho-alpha-D-ribose 1-diphosphate (R01049, EC 2.7.6.1). Catalysed by ribose-phosphate pyrophosphokinase: CWC33_00855.
* 2-Oxoadipate <=> Glutaryl-CoA. 2-Oxoadipate + CoA + NAD+ <=> Glutaryl-CoA + CO2 + NADH + H+ (R01933, EC 1.2.1.-). Catalysed by dihydrolipoyl dehydrogenase: lpdA; 2-oxoglutarate dehydrogenase E2 component (dihydrolipoamide succinyltransferase): CWC33_10750.
* Malonyl-[acyl-carrier protein] + Hexadecanoyl-[acp] <=> 3-Oxostearoyl-[acp]. Hexadecanoyl-[acp] + Malonyl-[acyl-carrier protein] <=> 3-Oxostearoyl-[acp] + Acyl-carrier protein + CO2 (R07762, EC 2.3.1.179, 2.3.1.41). Catalysed by 3-oxoacyl-[acyl-carrier-protein] synthase I: CWC33_01370, CWC33_05060; 3-oxoacyl-[acyl-carrier-protein] synthase II: CWC33_05045.
* 3-Oxostearoyl-[acp] <=> (3R)-3-Hydroxyoctadecanoyl-[acyl-carrier protein]. 3-Oxostearoyl-[acp] + NADPH + H+ <=> (3R)-3-Hydroxyoctadecanoyl-[acyl-carrier protein] + NADP+ (R07763, EC 1.1.1.100). Catalysed by 3-oxoacyl-[acyl-carrier protein] reductase: fabG, CWC33_05050, CWC33_10415.
* (3R)-3-Hydroxyoctadecanoyl-[acyl-carrier protein] <=> (2E)-Octadecenoyl-[acp]. (3R)-3-Hydroxyoctadecanoyl-[acyl-carrier protein] <=> (2E)-Octadecenoyl-[acp] + H2O (R07764, EC 2.3.1.-, 4.2.1.-). Catalysed by 3-hydroxyacyl-[acyl-carrier-protein] dehydratase: fabZ.
* Retinol <=> Retinal. Retinol + NAD+ <=> Retinal + NADH + H+ (R02124, EC 1.1.1.1). Catalysed by S-(hydroxymethyl)glutathione dehydrogenase / alcohol dehydrogenase: CWC33_09655.
* CoA <=> Acyl-carrier protein. CoA + Apo-[acyl-carrier protein] <=> Adenosine 3',5'-bisphosphate + Acyl-carrier protein (R01625, EC 2.7.8.7, 2.7.8.-). Catalysed by holo-[acyl-carrier protein] synthase: CWC33_00200; 4'-phosphopantetheinyl transferase: CWC33_05140.
* Pantetheine 4'-phosphate <=> Dephospho-CoA. Dephospho-CoA + H2O <=> Pantetheine 4'-phosphate + AMP (R03036, EC 3.6.1.9). Catalysed by nucleoside triphosphate diphosphatase: CWC33_00185.
* Acetoacetyl-CoA <=> Acetoacetate. ATP + Acetoacetate + CoA <=> AMP + Diphosphate + Acetoacetyl-CoA (R01357, EC 6.2.1.16). Catalysed by acetoacetyl-CoA synthetase: CWC33_00580.
* (S)-3-Hydroxybutanoyl-CoA <=> (R)-3-Hydroxybutanoyl-CoA (R03276, EC 5.1.2.3). Catalysed by 3-hydroxyacyl-CoA dehydrogenase / enoyl-CoA hydratase / 3-hydroxybutyryl-CoA epimerase: CWC33_01210; 3-hydroxyacyl-CoA dehydrogenase / enoyl-CoA hydratase / 3-hydroxybutyryl-CoA epimerase / enoyl-CoA isomerase: CWC33_05445.
* Crotonoyl-CoA <=> Butanoyl-CoA. Butanoyl-CoA + NAD+ <=> Crotonoyl-CoA + NADH + H+ (R01171, EC 1.3.1.44). Catalysed by enoyl-[acyl-carrier protein] reductase / trans-2-enoyl-CoA reductase (NAD+): CWC33_01520.
* Propanoyl-CoA <=> 2-Methylacetoacetyl-CoA. Propanoyl-CoA + Acetyl-CoA <=> CoA + 2-Methylacetoacetyl-CoA (R00927, EC 2.3.1.16). Catalysed by acetyl-CoA acyltransferase: fadI, CWC33_05450.
* Propanoyl-CoA <=> Enzyme N6-(S-propyldihydrolipoyl)lysine. Propanoyl-CoA + Enzyme N6-(dihydrolipoyl)lysine <=> CoA + Enzyme N6-(S-propyldihydrolipoyl)lysine (R10998, EC 2.3.1.168). Catalysed by 2-oxoisovalerate dehydrogenase E2 component (dihydrolipoyl transacylase): CWC33_10175.
* L-Glutamate <=> L-Glutamine. L-Glutamine + H2O <=> L-Glutamate + Ammonia (R00256, EC 3.5.1.2, 6.3.5.5). Catalysed by glutaminase: CWC33_03930; carbamoyl-phosphate synthase large subunit: carB; carbamoyl-phosphate synthase small subunit: CWC33_01150.
* L-Glutamate <=> D-Glutamate (R00260, EC 5.1.1.3). Catalysed by glutamate racemase: CWC33_02740.
* 2-Oxoglutarate <=> L-Glutamate. 2 L-Glutamate + NADP+ <=> L-Glutamine + 2-Oxoglutarate + NADPH + H+ (R00114, EC 1.4.1.13). Catalysed by glutamate synthase (NADPH) large chain: CWC33_01650; glutamate synthase (NADPH) small chain: CWC33_01645.
* L-Glutamate <=> (S)-1-Pyrroline-5-carboxylate. (S)-1-Pyrroline-5-carboxylate + NAD+ + 2 H2O <=> L-Glutamate + NADH + H+ (R00707, EC 1.2.1.88). Catalysed by RHH-type transcriptional regulator, proline utilization regulon repressor / proline dehydrogenase / delta 1-pyrroline-5-carboxylate dehydrogenase: CWC33_08720.
* 2-Oxoglutarate <=> L-Glutamate. L-Glutamate + NAD+ + H2O <=> 2-Oxoglutarate + Ammonia + NADH + H+ (R00243, EC 1.4.1.2). Catalysed by glutamate dehydrogenase: CWC33_11945.
* (4R)-4-Hydroxy-2-oxoglutarate <=> L-erythro-4-Hydroxyglutamate. L-erythro-4-Hydroxyglutamate + 2-Oxoglutarate <=> (4R)-4-Hydroxy-2-oxoglutarate + L-Glutamate (R05052, EC 2.6.1.1). Catalysed by aspartate aminotransferase: CWC33_09595.
* L-erythro-4-Hydroxyglutamate <=> L-1-Pyrroline-3-hydroxy-5-carboxylate. L-1-Pyrroline-3-hydroxy-5-carboxylate + NAD+ + 2 H2O <=> L-erythro-4-Hydroxyglutamate + NADH + H+ (R04444, EC 1.2.1.88). Catalysed by RHH-type transcriptional regulator, proline utilization regulon repressor / proline dehydrogenase / delta 1-pyrroline-5-carboxylate dehydrogenase: CWC33_08720.
* L-erythro-4-Hydroxyglutamate <=> L-1-Pyrroline-3-hydroxy-5-carboxylate. L-1-Pyrroline-3-hydroxy-5-carboxylate + NADP+ + 2 H2O <=> L-erythro-4-Hydroxyglutamate + NADPH + H+ (R04445, EC 1.2.1.88). Catalysed by RHH-type transcriptional regulator, proline utilization regulon repressor / proline dehydrogenase / delta 1-pyrroline-5-carboxylate dehydrogenase: CWC33_08720.
* L-erythro-4-Hydroxyglutamate <=> L-4-Hydroxyglutamate semialdehyde. L-erythro-4-Hydroxyglutamate + NADH + H+ <=> L-4-Hydroxyglutamate semialdehyde + NAD+ + H2O (R05051, EC 1.2.1.88). Catalysed by RHH-type transcriptional regulator, proline utilization regulon repressor / proline dehydrogenase / delta 1-pyrroline-5-carboxylate dehydrogenase: CWC33_08720.
* Glycine <=> L-2-Amino-3-oxobutanoic acid. Acetyl-CoA + Glycine <=> CoA + L-2-Amino-3-oxobutanoic acid (R00371, EC 2.3.1.29). Catalysed by glycine C-acetyltransferase: CWC33_04275.
* Glycine <=> L-Threonine. L-Threonine <=> Glycine + Acetaldehyde (R00751, EC 4.1.2.48). Catalysed by threonine aldolase: CWC33_04540.
* L-Threonine <=> L-2-Amino-3-oxobutanoic acid. L-Threonine + NAD+ <=> L-2-Amino-3-oxobutanoic acid + NADH + H+ (R01465, EC 1.1.1.103). Catalysed by threonine 3-dehydrogenase: CWC33_04280.
* L-Aspartate <=> D-Aspartate (R00491, EC 5.1.1.13). Catalysed by aspartate racemase: CWC33_09635.
* Acetate <=> Acetyl adenylate. ATP + Acetate <=> Diphosphate + Acetyl adenylate (R00316, EC 6.2.1.1). Catalysed by acetyl-CoA synthetase: acs.
* Acetyl adenylate <=> Acetyl-CoA. Acetyl adenylate + CoA <=> AMP + Acetyl-CoA (R00236, EC 6.2.1.1). Catalysed by acetyl-CoA synthetase: acs.
* Acetaldehyde <=> Acetate. Acetaldehyde + NAD+ + H2O <=> Acetate + NADH + H+ (R00710, EC 1.2.1.3). Catalysed by aldehyde dehydrogenase (NAD+): CWC33_08565.
* Pyruvate <=> Acetyl-CoA. Pyruvate + CoA + NAD+ <=> Acetyl-CoA + CO2 + NADH + H+ (R00209, EC 1.2.1.104). Catalysed by pyruvate dehydrogenase E1 component: aceE (CWC33_03405); dihydrolipoyl dehydrogenase: lpdA; pyruvate dehydrogenase E2 component (dihydrolipoyllysine-residue acetyltransferase): aceF (CWC33_03400).
* Pyruvate <=> L-Cysteine. L-Cysteine + H2O <=> Hydrogen sulfide + Pyruvate + Ammonia (R00782, EC 4.4.1.1). Catalysed by cystathionine gamma-lyase: CWC33_04530.
* L-Cystine <=> Thiocysteine. L-Cystine + H2O <=> Pyruvate + Ammonia + Thiocysteine (R02408, EC 4.4.1.1). Catalysed by cystathionine gamma-lyase: CWC33_04530.
* L-Cysteate <=> 3-Sulfopyruvate. L-Cysteate + 2-Oxoglutarate <=> 3-Sulfopyruvate + L-Glutamate (R02433, EC 2.6.1.1). Catalysed by aspartate aminotransferase: CWC33_09595.
* D-Alanine <=> D-Alanyl-D-alanine. ATP + 2 D-Alanine <=> ADP + Orthophosphate + D-Alanyl-D-alanine (R01150, EC 6.3.2.4). Catalysed by D-alanine-D-alanine ligase: CWC33_03505.
* 3-Sulfinylpyruvate <=> 3-Sulfino-L-alanine. 3-Sulfino-L-alanine + 2-Oxoglutarate <=> 3-Sulfinylpyruvate + L-Glutamate (R02619, EC 2.6.1.1). Catalysed by aspartate aminotransferase: CWC33_09595.
* L-Cysteine + [Enzyme]-cysteine <=> [Enzyme]-S-sulfanylcysteine. [Enzyme]-cysteine + L-Cysteine <=> [Enzyme]-S-sulfanylcysteine + L-Alanine (R07460, EC 2.8.1.7). Catalysed by cysteine desulfurase: CWC33_01475, CWC33_08340.
* Mercaptopyruvate <=> L-Cysteine. L-Cysteine + 2-Oxoglutarate <=> Mercaptopyruvate + Glutamate (R00896, EC 2.6.1.1). Catalysed by aspartate aminotransferase: CWC33_09595.
* Phosphoenolpyruvate <=> Pyruvate. Nucleoside triphosphate + Pyruvate <=> NDP + Phosphoenolpyruvate (R02320, EC 2.7.1.40). Catalysed by pyruvate kinase: pyk.
* Oxaloacetate <=> L-Aspartate. L-Aspartate + H2O + Oxygen <=> Oxaloacetate + Ammonia + Hydrogen peroxide (R00357, EC 1.4.3.16). Catalysed by L-aspartate oxidase: CWC33_00255.
* Oxaloacetate <=> Pyruvate. Oxaloacetate + 2 Sodium cation <=> Pyruvate + CO2 + 2 Sodium cation (R12212, EC 7.2.4.2). Catalysed by oxaloacetate decarboxylase (Na+ extruding) subunit alpha: oadA (CWC33_09885); oxaloacetate decarboxylase (Na+ extruding) subunit gamma: CWC33_09880; carboxybiotin decarboxylase: CWC33_09890.
* Glyoxylate <=> Glycolate. Glycolate + NAD+ <=> Glyoxylate + NADH + H+ (R00717, EC 1.1.1.29). Catalysed by glycerate dehydrogenase: CWC33_10440.
* 2-Oxoglutarate <=> Succinyl-CoA. 2-Oxoglutarate + CoA + NAD+ <=> Succinyl-CoA + CO2 + NADH + H+ (R08549, EC 1.2.1.105). Catalysed by 2-oxoglutarate dehydrogenase E1 component: CWC33_10745; dihydrolipoyl dehydrogenase: lpdA; 2-oxoglutarate dehydrogenase E2 component (dihydrolipoamide succinyltransferase): CWC33_10750.
* D-Glutamate <=> D-Glutamine. D-Glutamine + H2O <=> D-Glutamate + Ammonia (R01579, EC 3.5.1.2). Catalysed by glutaminase: CWC33_03930.
* 2-Methylpropanoyl-CoA <=> 2-Methylprop-2-enoyl-CoA. 2-Methylpropanoyl-CoA + Acceptor <=> 2-Methylprop-2-enoyl-CoA + Reduced acceptor (R02661, EC 1.3.8.7). Catalysed by acyl-CoA dehydrogenase: CWC33_10930.
* 2-Methylprop-2-enoyl-CoA <=> (S)-3-Hydroxyisobutyryl-CoA. 2-Methylprop-2-enoyl-CoA + H2O <=> (S)-3-Hydroxyisobutyryl-CoA (R04224, EC 4.2.1.17). Catalysed by 3-hydroxyacyl-CoA dehydrogenase / enoyl-CoA hydratase / 3-hydroxybutyryl-CoA epimerase: CWC33_01210; 3-hydroxyacyl-CoA dehydrogenase / enoyl-CoA hydratase / 3-hydroxybutyryl-CoA epimerase / enoyl-CoA isomerase: CWC33_05445.
* (S)-3-Hydroxyisobutyrate <=> (S)-Methylmalonate semialdehyde. (S)-3-Hydroxyisobutyrate + NAD+ <=> (S)-Methylmalonate semialdehyde + NADH + H+ (R05066, EC 1.1.1.31). Catalysed by 3-hydroxyisobutyrate dehydrogenase: mmsB (CWC33_00520).
* (S)-Methylmalonate semialdehyde <=> Propanoyl-CoA. (S)-Methylmalonate semialdehyde + CoA + NAD+ <=> Propanoyl-CoA + CO2 + NADH + H+ (R00935, EC 1.2.1.27). Catalysed by malonate-semialdehyde dehydrogenase (acetylating) / methylmalonate-semialdehyde dehydrogenase: mmsA.
* (S)-Methylmalonate semialdehyde <=> Methylmalonate. (S)-Methylmalonate semialdehyde + NAD+ + H2O <=> Methylmalonate + NADH + H+ (R03869, EC 1.2.1.3). Catalysed by aldehyde dehydrogenase (NAD+): CWC33_08565.
* 2-Methylpropanoyl-CoA <=> [Dihydrolipoyllysine-residue (2-methylpropanoyl)transferase] S-(2-methylpropanoyl)dihydrolipoyllysine. 2-Methylpropanoyl-CoA + Enzyme N6-(dihydrolipoyl)lysine <=> CoA + [Dihydrolipoyllysine-residue (2-methylpropanoyl)transferase] S-(2-methylpropanoyl)dihydrolipoyllysine (R02662, EC 2.3.1.168). Catalysed by 2-oxoisovalerate dehydrogenase E2 component (dihydrolipoyl transacylase): CWC33_10175.
* (9Z,12Z,15Z)-Octadecatrienoic acid <=> Phosphatidylcholine. Phosphatidylcholine + H2O <=> 1-Acyl-sn-glycero-3-phosphocholine + (9Z,12Z,15Z)-Octadecatrienoic acid (R07859, EC 3.1.1.4). Catalysed by phospholipase A1/A2: CWC33_06240.
* (9Z,12Z,15Z)-Octadecatrienoic acid <=> Phosphatidylcholine. Phosphatidylcholine + H2O <=> 2-Acyl-sn-glycero-3-phosphocholine + (9Z,12Z,15Z)-Octadecatrienoic acid (R07860, EC 3.1.1.32). Catalysed by phospholipase A1/A2: CWC33_06240.
* Phenylpyruvate <=> 2-Hydroxyphenylacetate. Phenylpyruvate + Oxygen <=> 2-Hydroxyphenylacetate + CO2 (R01372, EC 1.13.11.27). Catalysed by 4-hydroxyphenylpyruvate dioxygenase: hppD.
* L-Phenylalanine <=> 2-Phenylacetamide. L-Phenylalanine + Oxygen <=> 2-Phenylacetamide + CO2 (R00698, EC 1.11.1.21). Catalysed by catalase-peroxidase: katG (CWC33_05170), katG (CWC33_11295).
* L-Phenylalanine <=> L-Tyrosine. Tetrahydrobiopterin + L-Phenylalanine + Oxygen <=> Dihydrobiopterin + L-Tyrosine + H2O (R01795, EC 1.14.16.1). Catalysed by phenylalanine-4-hydroxylase: CWC33_12545.
* 4-Coumaryl alcohol <=> p-Hydroxyphenyl lignin (R04007, EC 1.11.1.21). Catalysed by catalase-peroxidase: katG.
* Coniferyl alcohol <=> Guaiacyl lignin (R02596, EC 1.11.1.21). Catalysed by catalase-peroxidase: katG.
* Sinapyl alcohol <=> Syringyl lignin (R03919, EC 1.11.1.21). Catalysed by catalase-peroxidase: katG.
* Itaconate <=> Itaconyl-CoA. ATP + Itaconate + CoA <=> ADP + Orthophosphate + Itaconyl-CoA (R02404, EC 6.2.1.5). Catalysed by succinyl-CoA synthetase alpha subunit: CWC33_10760; succinyl-CoA synthetase beta subunit: CWC33_10755.
* GTP <=> GMP. GTP + H2O <=> GMP + Diphosphate (R00426, EC 3.6.1.9). Catalysed by nucleoside triphosphate diphosphatase: CWC33_00185.
* GTP <=> Guanosine 3'-diphosphate 5'-triphosphate. ATP + GTP <=> AMP + Guanosine 3'-diphosphate 5'-triphosphate (R00429, EC 2.7.6.5). Catalysed by GTP pyrophosphokinase: CWC33_00190; GTP diphosphokinase / guanosine-3',5'-bis(diphosphate) 3'-diphosphatase: CWC33_06790.
* Guanosine 3'-diphosphate 5'-triphosphate <=> Guanosine 3',5'-bis(diphosphate). Guanosine 3'-diphosphate 5'-triphosphate + H2O <=> Guanosine 3',5'-bis(diphosphate) + Orthophosphate (R03409, EC 3.6.1.11, 3.6.1.40). Catalysed by exopolyphosphatase / guanosine-5'-triphosphate,3'-diphosphate pyrophosphatase: CWC33_06880.
* Guanosine 3',5'-bis(diphosphate) <=> GDP. Guanosine 3',5'-bis(diphosphate) + H2O <=> GDP + Diphosphate (R00336, EC 3.1.7.2). Catalysed by GTP diphosphokinase / guanosine-3',5'-bis(diphosphate) 3'-diphosphatase: CWC33_06790.
* GDP <=> GTP. GTP + Pyruvate <=> GDP + Phosphoenolpyruvate (R00430, EC 2.7.1.40). Catalysed by pyruvate kinase: pyk.
* Guanine <=> GMP. GMP + Diphosphate <=> Guanine + 5-Phospho-alpha-D-ribose 1-diphosphate (R01229, EC 2.4.2.22). Catalysed by xanthine phosphoribosyltransferase: CWC33_00625.
* Xanthine <=> Xanthosine 5'-phosphate. Xanthosine 5'-phosphate + Diphosphate <=> Xanthine + 5-Phospho-alpha-D-ribose 1-diphosphate (R02142, EC 2.4.2.22). Catalysed by xanthine phosphoribosyltransferase: CWC33_00625.
* Xanthosine 5'-phosphate <=> Xanthosine. Xanthosine 5'-phosphate + H2O <=> Xanthosine + Orthophosphate (R02719, EC 3.1.3.5). Catalysed by 5'/3'-nucleotidase: CWC33_00030; 5'-nucleotidase / UDP-sugar diphosphatase: CWC33_10230.
* Xanthosine <=> Xanthine. Xanthosine + Orthophosphate <=> Xanthine + alpha-D-Ribose 1-phosphate (R02297, EC 2.4.2.1). Catalysed by purine-nucleoside phosphorylase: deoD.
